seed:Arginine and Ornithine Degradation/Ornithine to Putrescine in Pseudomonas putida KT2440
Subsystem of Pseudomonas putida KT2440 (brsynth/rptools), a genome-scale metabolic model of Pseudomonas putida KT2440. It holds 14 reactions and 18 genes.

1. R59690FF8, EC 3.5.3.6
   H2O + L-arginine -> NH4(+) + L-citrulline  (cytoplasm)
   Genes: ARCA_PSEPK

2. R1D273CBA, EC 2.7.2.2
   CO2 + NH4(+) + ATP <-> 2 H(+) + carbamoyl phosphate + ADP  (cytoplasm)
   Genes: Q88P54_PSEPK

3. R70ADAFAA, EC 2.1.3.3
   carbamoyl phosphate + L-ornithine <-> H(+) + L-citrulline + phosphate  (cytoplasm)
   Genes: OTCC_PSEPK or OTC_PSEPK

4. RA9996BE5, EC 1.4.1.13, 1.4.1.3, 1.4.1.4
   H(+) + NH4(+) + 2-oxoglutarate + NADPH <-> H2O + NADP(+) + L-glutamate  (cytoplasm)
   Genes: Q88Q23_PSEPK

5. R65B6F499, EC 1.2.1.88, 1.5.1.12
   1-pyrroline-5-carboxylate + 2 H2O + NAD(+) -> H(+) + NADH + L-glutamate  (cytoplasm)
   Genes: Q88D80_PSEPK

6. R99B31807, EC 4.1.1.19
   H(+) + L-arginine -> CO2 + agmatine  (cytoplasm)
   Genes: SPEA_PSEPK

7. R4938DB0B, EC 3.5.3.11
   H2O + agmatine -> urea + putrescine  (cytoplasm)
   Genes: Q88KU3_PSEPK

8. RA760988D, EC 4.1.1.17
   H(+) + L-ornithine -> putrescine + CO2  (cytoplasm)
   Genes: Q88PI6_PSEPK

9. RDA15934D, EC 4.3.1.12
   L-ornithine -> L-proline + NH4(+)  (cytoplasm)
   Genes: Q88EM3_PSEPK or Q88H32_PSEPK or Q88I12_PSEPK

10. RDD32633E, EC 2.3.1.109
   L-arginine + succinyl-CoA -> H(+) + CoA + N(2)-(3-carboxylatopropionyl)-L-arginine(1-)  (cytoplasm)
   Genes: Q88EI2_PSEPK and Q88EI3_PSEPK

11. R1D836B93, EC 3.5.3.23
   2 H(+) + N(2)-(3-carboxylatopropionyl)-L-arginine(1-) + 2 H2O -> N(2)-succinyl-L-ornithinate(1-) + CO2 + 2 NH4(+)  (cytoplasm)
   Genes: ASTB_PSEPK

12. RB84E9B93, EC 2.6.1.81
   N(2)-succinyl-L-ornithinate(1-) + 2-oxoglutarate -> N-succinyl-L-glutamic 5-semialdehyde(2-) + L-glutamate  (cytoplasm)
   Genes: ARGD_PSEPK

13. REA71AEC6, EC 1.2.1.71
   N-succinyl-L-glutamic 5-semialdehyde(2-) + H2O + NAD(+) -> 2 H(+) + NADH + N-(3-carboxylatopropanoyl)-L-glutamate(3-)  (cytoplasm)
   Genes: ASTD_PSEPK

14. R6DF305B9, EC 3.5.1.96
   N-(3-carboxylatopropanoyl)-L-glutamate(3-) + H2O -> succinate + L-glutamate  (cytoplasm)
   Genes: ASTE_PSEPK

Genes: Q88P54_PSEPK, ASTB_PSEPK, Q88KU3_PSEPK, ARCA_PSEPK, Q88D80_PSEPK, ASTE_PSEPK, OTCC_PSEPK, OTC_PSEPK, SPEA_PSEPK, Q88PI6_PSEPK, Q88Q23_PSEPK, ARGD_PSEPK, Q88EM3_PSEPK, Q88H32_PSEPK, Q88I12_PSEPK, Q88EI2_PSEPK, Q88EI3_PSEPK, ASTD_PSEPK